bsubtilis (hollowjellyfish0405/GEM-Analysis-gapseq-AlphaGEM-Zebrafish): tRNA-uridine 2-thiolation and selenation (bacteria)
Organism: an organism or community that the file does not name
3 reactions and 5 genes.

reaction | equation | compartment | EC | gene rule | PMID
rxn14216_c0: S-adenosyl-L-methionine:tRNA 5-methylaminomethyl-2-thiouridinemethyltransferase | S-Adenosyl-L-methionine + tRNA containing 5-aminomethyl-2-thiouridine -> H+ + S-Adenosyl-homocysteine + tRNA containing 5-methylaminomethyl-2-thiouridylate | cytosol | 2.1.1.61 | sp_O34614_O34614 | -
rxn25837_c0: RXN-9787 | L-Cysteine + a [ThiI sulfur-carrier protein]-L-cysteine -> L-Alanine + a ThiI persulfide | cytosol | 2.8.1.7 | sp_O32164_O32164 or sp_O34599_O34599 or sp_O34874_O34874 or sp_P38033_P38033 | -
rxn25838_c0: RXN-9788 | 2 Reducedferredoxin + a ThiI persulfide + Adenylated-ThiS-Proteins -> AMP + 2 Oxidizedferredoxin + a [ThiI sulfur-carrier protein]-L-cysteine + C-terminal Gly-NH-CH(2)-C(O)SH residue | cytosol | 2.8.1.7 | sp_O32164_O32164 or sp_O34599_O34599 or sp_O34874_O34874 or sp_P38033_P38033 | -